iSynCJ816-mmc12 (knicos/GEM-VIS): Oxidative phosphorylation
Organism: Synechocystis sp. PCC 6803
20 reactions and 102 genes.

- H2O + Diphosphate -> H+ + 2 Orthophosphate in the cytosol. inorganic diphosphatase (EC 3.6.1.1), encoded by slr1622.
- ATP + Diphosphate <-> ADP + Triphosphate in the cytosol. polyphosphate kinase (EC 2.7.4.1), encoded by sll0290.
- ATP + Orthophosphate -> ADP + Diphosphate in the cytosol. polyphosphate kinase (EC 2.7.4.1), encoded by sll0290.
- 5 H+ [cytosol] + NADPH [cytosol] + Plastoquinone-9 [thylakoidMembrane] -> 4 H+ [thylakoidLumen] + NADP+ [cytosol] + Plastoquinol-9 [thylakoidMembrane]. NAD(P)H dehydrogenase (plastoquinone-9 & 4 protons) (thylakoid) (EC 1.6.5.3), encoded by sll0831 and sll1220 and sll1221 and sll1223 and slr1281 and sll1732 and sll0520 and sll0027 and ssr1386 and slr0844 and sll0223 and sll1733 and sll0522 and sll0519 and slr1291 and slr0331 and sll0521 and sll0026 and slr1279 and slr0261 and slr1280 and slr1623 and sll1262 and slr2007 and slr2009 and ssl0352.
- CO2 [periplasm] + 4 H+ [cytosol] + H2O [cytosol] + NADPH [cytosol] + Plastoquinone-9 [thylakoidMembrane] -> 4 H+ [thylakoidLumen] + HCO3 [cytosol] + NADP+ [cytosol] + Plastoquinol-9 [thylakoidMembrane]. Active co2 transporter facilitator (thylakoid) (EC 1.6.5.3), encoded by sll8031 and sll1735 and sll1220 and sll1221 and sll1223 and slr1281 and sll1732 and sll0520 and sll0027 and ssr1386 and slr0844 and sll0223 and sll1733 and sll1734 and sll0522 and sll0519 and slr1291 and slr0331 and sll0521 and sll0026 and slr1279 and slr0261 and slr1280 and slr1623 and sll1262 and slr2007 and slr2009 and ssl0352 and slr1302.
- H+ [cytosol] + NADH [cytosol] + Plastoquinone-9 [thylakoidMembrane] -> NAD+ [cytosol] + Plastoquinol-9 [thylakoidMembrane]. NADH dehydrogenase 2 (plastoquinone-9) (thylakoid) (EC 1.6.99.3), encoded by sll1484 or slr0851 or slr1743.
- 4 H+ [cytosol] + 0.5 Oxygen [cytosol] + 2 Reduced plastocyanin [periplasm] -> 2 H+ [periplasm] + H2O [cytosol] + 2 Oxidized plastocyanin [periplasm]. cytochrome c oxidase, synechocystis (2 protons periplasm) (EC 1.9.3.1), encoded by (sll0813 or slr1136) and (slr2082 or slr1137) and (slr2083 or slr1138).
- Photons with 700nm wavelength [thylakoidMembrane] + Oxygen [thylakoidLumen] + Uncharged reaction centre of the Photosystem I [thylakoidMembrane] -> O2. [cytosol] + Positive charged reaction centre of the Photosystem I [thylakoidMembrane]. superoxide at PSI, encoded by sll0226 and (sll0629 or ssr0390) and sll0634 and sll0819 and slr0171 and slr0737 and slr0823 and slr1655 and slr1834 and slr1835 and sml0008 and smr0004 and smr0005 and ssl0563 and ssr2831.
- 2 H+ + 2 O2. -> Hydrogen peroxide + Oxygen in the cytosol. superoxide oxidoreductase (EC 1.15.1.1), encoded by slr1516.
- Oxygen [thylakoidLumen] + Internal bound semiquinone radical of the Photosystem II [thylakoidMembrane] -> O2. [cytosol] + Internal bound plastoquinone of the Photosystem II [thylakoidMembrane]. super oxide generation at PSII, encoded by sll0258 and sll0427 and sll0849 and sll0851 and sll1194 and sll1398 and sll1418 and sll1867 and slr0906 and slr0927 and slr1181 and slr1311 and slr1645 and slr1739 and slr2034 and sml0001 and sml0002 and sml0003 and sml0005 and sml0007 and smr0001 and smr0006 and smr0007 and smr0008 and smr0009 and ssl2598 and ssr3451 and sll0217 and sll0219.
- 3 ADP [cytosol] + 14 H+ [thylakoidLumen] + 3 Orthophosphate [cytosol] -> 3 ATP [cytosol] + 11 H+ [cytosol] + 3 H2O [cytosol]. ATP synthetase (thylakoid) (EC 3.6.3.14), encoded by sll1321 and sll1327 and sll1323 and sll1322 and ssl2615 and sll1324 and sll1325 and sll1326 and slr1329 and slr1330.
- 3 ADP [cytosol] + 14 H+ [periplasm] + 3 Orthophosphate [cytosol] -> 3 ATP [cytosol] + 11 H+ [cytosol] + 3 H2O [cytosol]. ATP synthase (four protons for one ATP) (periplasm) (EC 3.6.3.14), encoded by sll1321 and sll1327 and sll1323 and sll1322 and ssl2615 and sll1324 and sll1325 and sll1326 and slr1329 and slr1330.
- Plastoquinone-9 [thylakoidMembrane] + Succinate [cytosol] -> Fumarate [cytosol] + Plastoquinol-9 [thylakoidMembrane]. succinate dehydrogenase (thylakoid) (EC 1.3.99.1), encoded by sll0823 and sll1625 and slr1233.
- H+ + NADH + Ubiquinone-8 -> NAD+ + Ubiquinol-8 in the cytosol. NADH dehydrogenase (ubiquinone-8 ) (EC 1.6.5.3), encoded by (slr0851) or (slr1743) or (sll1484) or (sll0223).
- Succinate + Ubiquinone-8 -> Fumarate + Ubiquinol-8 in the cytosol. succinate dehydrogenase (irreversible) (EC 1.3.99.1), encoded by slr1233 and sll0823 and sll1625.
- 4 H+ [cytosol] + 2 Ferrocytochrome c6 [periplasm] + 0.5 Oxygen [cytosol] -> 2 H+ [periplasm] + 2 Ferricytochrome c6 [periplasm] + H2O [cytosol]. cytochrome c oxidase, synechocystis (2 protons) (EC 1.9.3.1), encoded by (slr1137 or slr2082) and (sll0813 or slr1136) and (slr1138 or slr2083).
- 5 H+ [cytosol] + NADPH [cytosol] + Plastoquinone-9 [cytosolicMembrane] -> 4 H+ [periplasm] + NADP+ [cytosol] + Plastoquinol-9 [cytosolicMembrane]. NAD(P)H dehydrogenase (plastoquinone-9 & 4 protons) (periplasm) (EC 1.6.5.3), encoded by sll8031 and sll1220 and sll1221 and sll1223 and slr1281 and sll0520 and ssr1386 and slr0844 and sll0223 and sll0522 and sll0519 and slr1291 and slr0331 and sll0521 and slr1279 and slr0261 and slr1280 and slr1623 and sll1262 and slr2007 and slr2009 and ssl0352.
- 4 H+ [cytosol] + Oxygen [cytosol] + 2 Plastoquinol-9 [cytosolicMembrane] -> 4 H+ [periplasm] + 2 H2O [cytosol] + 2 Plastoquinone-9 [cytosolicMembrane]. cytochrome oxidase bd (2 protons) (periplasm) (EC 1.10.3.-), encoded by slr1379 and slr1380.
- CO2 [periplasm] + 4 H+ [cytosol] + H2O [cytosol] + NADPH [cytosol] + Plastoquinone-9 [cytosolicMembrane] -> 4 H+ [periplasm] + HCO3 [cytosol] + NADP+ [cytosol] + Plastoquinol-9 [cytosolicMembrane]. Active co2 transporter facilitator (periplasm) (EC 1.6.5.3), encoded by sll8031 and sll1735 and sll1220 and sll1221 and sll1223 and slr1281 and sll1732 and sll0520 and sll0027 and ssr1386 and slr0844 and sll0223 and sll1733 and sll1734 and sll0522 and sll0519 and slr1291 and slr0331 and sll0521 and sll0026 and slr1279 and slr0261 and slr1280 and slr1623 and sll1262 and slr2007 and slr2009 and ssl0352 and slr1302.
- H+ [cytosol] + NADH [cytosol] + Plastoquinone-9 [cytosolicMembrane] -> NAD+ [cytosol] + Plastoquinol-9 [cytosolicMembrane]. NADH dehydrogenase 2 (plastoquinone-9) (periplasm) (EC 1.6.99.3), encoded by sll1484 or slr0851 or slr1743.